Lactobacillus crispatus strain UMNLC10 (Tjmoutinho/Lactobacillus): Pyrimidine metabolism
Organism: Lactobacillus crispatus
36 reactions and 34 genes.
The model file names no subsystems; reactions are grouped by the subsystem or pathway that their identifiers have in BiGG, VMH, KEGG or MetaCyc, so a group may be only a fragment of its pathway.

reaction | equation | compartment | EC | gene rule | PMID
ATP:CMP phosphotransferase | ATP + CMP + H+ ⇌ ADP + CDP | cytosol | 2.7.4.14, 2.7.4.25 | 47770__SBML_DOTKSBML_DOT__peg_._579 | -
2'-Deoxycytidine diphosphate:oxidized-thioredoxin 2'-oxidoreductase | CDP + trdrd → H2O + dCDP + trdox | cytosol | 1.17.4.1 | 47770__SBML_DOTKSBML_DOT__peg_._689 and 47770__SBML_DOTKSBML_DOT__peg_._690 | -
ATP:dCMP phosphotransferase | ATP + H+ + dCMP ⇌ ADP + dCDP | cytosol | 2.7.4.14, 2.7.4.25 | 47770__SBML_DOTKSBML_DOT__peg_._579 | -
NADPH:oxidized-thioredoxin oxidoreductase | NADPH + H+ + trdox ⇌ NADP + trdrd | cytosol | 1.6.4.5, 1.8.1.9 | 47770__SBML_DOTKSBML_DOT__peg_._1899 or 47770__SBML_DOTKSBML_DOT__peg_._219 | -
2'-Deoxyuridine 5'-triphosphate:oxydized-thioredoxin 2'-oxidoreductase | CTP + trdrd → H2O + dCTP + trdox | cytosol | 1.17.4.2 | 47770__SBML_DOTKSBML_DOT__peg_._1349 | -
2'-Deoxyuridine 5'-triphosphate:oxydized-thioredoxin 2'-oxidoreductase | UTP + trdrd → H2O + dUTP + trdox | cytosol | 1.17.4.2 | 47770__SBML_DOTKSBML_DOT__peg_._1349 | -
dUTP nucleotidohydrolase | H2O + dUTP → PPi + 2 H+ + dUMP | cytosol | 3.6.1.19, 3.6.1.23 | 47770__SBML_DOTKSBML_DOT__peg_._1198 or 47770__SBML_DOTKSBML_DOT__peg_._92 | -
ATP:deoxyuridine 5'-phosphotransferase | ATP + Deoxyuridine ⇌ ADP + H+ + dUMP | cytosol | 2.7.1.21 | 47770__SBML_DOTKSBML_DOT__peg_._295 | -
ATP:dUMP phosphotransferase | ATP + H+ + dUMP ⇌ ADP + dUDP | cytosol | 2.7.4.4, 2.7.4.9 | 47770__SBML_DOTKSBML_DOT__peg_._879 | -
5,10-Methylenetetrahydrofolate:dUMP C-methyltransferase | 5-10-Methylenetetrahydrofolate + dUMP → dTMP + Dihydrofolate | cytosol | 2.1.1.45 | 47770__SBML_DOTKSBML_DOT__peg_._516 | -
ATP:thymidine 5'-phosphotransferase | ATP + Thymidine ⇌ ADP + H+ + dTMP | cytosol | 2.7.1.21 | 47770__SBML_DOTKSBML_DOT__peg_._295 | -
ATP:dTMP phosphotransferase | ATP + H+ + dTMP ⇌ ADP + dTDP | cytosol | 2.7.4.12, 2.7.4.13, 2.7.4.9 | 47770__SBML_DOTKSBML_DOT__peg_._1952 | -
2'-Deoxyuridine 5'-diphosphate:oxidized-thioredoxin 2'-oxidoreductase | UDP + trdrd → H2O + dUDP + trdox | cytosol | 1.17.4.1 | 47770__SBML_DOTKSBML_DOT__peg_._689 and 47770__SBML_DOTKSBML_DOT__peg_._690 | -
dCMP aminohydrolase | H2O + H+ + dCMP → NH3 + dUMP | cytosol | 3.5.4.12 | 47770__SBML_DOTKSBML_DOT__peg_._1528 | -
Orotidine-5'-phosphate:diphosphate phospho-alpha-D-ribosyl-transferase | PRPP + Orotate → PPi + H+ + Orotidylic acid | cytosol | 2.4.2.10 | 47770__SBML_DOTKSBML_DOT__peg_._921 | -
orotidine-5'-phosphate carboxy-lyase (UMP-forming) | H+ + Orotidylic acid → CO2 + UMP | cytosol | 4.1.1.23 | 47770__SBML_DOTKSBML_DOT__peg_._920 | -
GTP:uridine 5'-phosphotransferase | GTP + Uridine ⇌ GDP + H+ + UMP | cytosol | 2.7.1.48 | 47770__SBML_DOTKSBML_DOT__peg_._116 | -
ATP:UMP phosphotransferase | ATP + H+ + UMP ⇌ ADP + UDP | cytosol | 2.7.4.14, 2.7.4.22, 2.7.4.4 | 47770__SBML_DOTKSBML_DOT__peg_._1223 or 47770__SBML_DOTKSBML_DOT__peg_._879 | -
ATP:uridine 5'-phosphotransferase | ATP + Uridine ⇌ ADP + H+ + UMP | cytosol | 2.7.1.48 | 47770__SBML_DOTKSBML_DOT__peg_._116 | -
ITP:uridine 5'-phosphotransferase | ITP + Uridine ⇌ H+ + IDP + UMP | cytosol | 2.7.1.48 | 47770__SBML_DOTKSBML_DOT__peg_._116 | -
ITP:cytidine 5'-phosphotransferase | ITP + Cytidine ⇌ CMP + H+ + IDP | cytosol | 2.7.1.48 | 47770__SBML_DOTKSBML_DOT__peg_._579 | -
(S)-Dihydroorotate amidohydrolase | H2O + S-Dihydroorotate ⇌ H+ + N-Carbamoyl-L-aspartate | cytosol | 3.5.2.3 | 47770__SBML_DOTKSBML_DOT__peg_._916 | -
GTP:cytidine 5'-phosphotransferase | GTP + Cytidine ⇌ GDP + CMP + H+ | cytosol | 2.7.1.-, 2.7.1.48 | 47770__SBML_DOTKSBML_DOT__peg_._116 | -
2',3'-Cyclic CMP 3'-nucleotidohydrolase | H2O + 2',3'-Cyclic CMP → H+ + 3'-CMP | cytosol | 3.1.4.16 | 47770__SBML_DOTKSBML_DOT__peg_._566 | -
2',3'-Cyclic UMP 3'-nucleotidohydrolase | H2O + 2',3'-Cyclic UMP → H+ + 3'-UMP | cytosol | 3.1.4.16 | 47770__SBML_DOTKSBML_DOT__peg_._566 | -
UTP:L-glutamine amido-ligase (ADP-forming) | H2O + ATP + L-Glutamine + UTP → ADP + Phosphate + L-Glutamate + CTP + 2 H+ | cytosol | 6.3.4.2 | 47770__SBML_DOTKSBML_DOT__peg_._1546 | -
UTP:ammonia ligase(ADP-forming) | ATP + NH3 + UTP ⇌ ADP + Phosphate + CTP + 2 H+ | cytosol | 6.3.4.2 | 47770__SBML_DOTKSBML_DOT__peg_._1546 | -
hydrogen-carbonate:L-glutamine amido-ligase (ADP-forming, carbamate-phosphorylating) | H2O + 2 ATP + L-Glutamine + H2CO3 → 2 ADP + Phosphate + L-Glutamate + 2 H+ + Carbamoylphosphate | cytosol | 6.3.5.5 | (47770__SBML_DOTKSBML_DOT__peg_._759 or 47770__SBML_DOTKSBML_DOT__peg_._915) and (47770__SBML_DOTKSBML_DOT__peg_._760 or 47770__SBML_DOTKSBML_DOT__peg_._914) | -
Carbamoyl-phosphate:L-aspartate carbamoyltransferase | L-Aspartate + Carbamoylphosphate → Phosphate + H+ + N-Carbamoyl-L-aspartate | cytosol | 2.1.3.2 | 47770__SBML_DOTKSBML_DOT__peg_._917 | -
ATP:cytidine 5'-phosphotransferase | ATP + Cytidine ⇌ ADP + CMP + H+ | cytosol | 2.7.1.-, 2.7.1.213, 2.7.1.48 | 47770__SBML_DOTKSBML_DOT__peg_._116 | -
UTP:cytidine 5'-phosphotransferase | UTP + Cytidine ⇌ UDP + CMP + H+ | cytosol | 2.7.1.48 | 47770__SBML_DOTKSBML_DOT__peg_._116 | -
Deoxycytidine aminohydrolase | H2O + H+ + Deoxycytidine → NH3 + Deoxyuridine | cytosol | 3.5.4.14, 3.5.4.5 | 47770__SBML_DOTKSBML_DOT__peg_._886 | -
Cytidine aminohydrolase | H2O + H+ + Cytidine → NH3 + Uridine | cytosol | 3.5.4.5 | 47770__SBML_DOTKSBML_DOT__peg_._886 | -
Uridine:phosphate alpha-D-ribosyltransferase | Phosphate + Uridine ⇌ Uracil + Ribose 1-phosphate | cytosol | 2.4.2.2, 2.4.2.3 | 47770__SBML_DOTKSBML_DOT__peg_._1129 or 47770__SBML_DOTKSBML_DOT__peg_._1130 | -
uracil hydro-lyase (adding D-ribose 5-phosphate;pseudouridine-5'-phosphate-forming) | Uracil + ribose-5-phosphate → H2O + Pseudouridine 5'-phosphate | cytosol | 3.2.-.-, 4.2.1.70 | 47770__SBML_DOTKSBML_DOT__peg_._336 and 47770__SBML_DOTKSBML_DOT__peg_._576 and 47770__SBML_DOTKSBML_DOT__peg_._758 | -
UMP:diphosphate phospho-alpha-D-ribosyltransferase | Uracil + PRPP → PPi + H+ + UMP | cytosol | 2.4.2.9 | (47770__SBML_DOTKSBML_DOT__peg_._918 or 47770__SBML_DOTKSBML_DOT__peg_._96) and 47770__SBML_DOTKSBML_DOT__peg_._299 | -

Genes: 47770__SBML_DOTKSBML_DOT__peg_._579, 47770__SBML_DOTKSBML_DOT__peg_._1349, 47770__SBML_DOTKSBML_DOT__peg_._920, 47770__SBML_DOTKSBML_DOT__peg_._1528, 47770__SBML_DOTKSBML_DOT__peg_._921, 47770__SBML_DOTKSBML_DOT__peg_._916, 47770__SBML_DOTKSBML_DOT__peg_._116, 47770__SBML_DOTKSBML_DOT__peg_._566, 47770__SBML_DOTKSBML_DOT__peg_._295, 47770__SBML_DOTKSBML_DOT__peg_._336, 47770__SBML_DOTKSBML_DOT__peg_._576, 47770__SBML_DOTKSBML_DOT__peg_._758, 47770__SBML_DOTKSBML_DOT__peg_._918, 47770__SBML_DOTKSBML_DOT__peg_._96, 47770__SBML_DOTKSBML_DOT__peg_._299, 47770__SBML_DOTKSBML_DOT__peg_._1546, 47770__SBML_DOTKSBML_DOT__peg_._917, 47770__SBML_DOTKSBML_DOT__peg_._759, 47770__SBML_DOTKSBML_DOT__peg_._915, 47770__SBML_DOTKSBML_DOT__peg_._760, 47770__SBML_DOTKSBML_DOT__peg_._914, 47770__SBML_DOTKSBML_DOT__peg_._1129, 47770__SBML_DOTKSBML_DOT__peg_._1130, 47770__SBML_DOTKSBML_DOT__peg_._879, 47770__SBML_DOTKSBML_DOT__peg_._886, 47770__SBML_DOTKSBML_DOT__peg_._689, 47770__SBML_DOTKSBML_DOT__peg_._690, 47770__SBML_DOTKSBML_DOT__peg_._1223, 47770__SBML_DOTKSBML_DOT__peg_._1198, 47770__SBML_DOTKSBML_DOT__peg_._92, 47770__SBML_DOTKSBML_DOT__peg_._1952, 47770__SBML_DOTKSBML_DOT__peg_._1899, 47770__SBML_DOTKSBML_DOT__peg_._219, 47770__SBML_DOTKSBML_DOT__peg_._516